Path2Models BMID000000141668: Porphyrin and chlorophyll metabolism
Organism: Cellulophaga algicola (strain DSM 14237 / IC166 / ACAM 630)
29 reactions and 35 genes.
The model assigns no subsystems; reactions are grouped by the KEGG pathway of their KEGG reaction, so a group may be only a fragment of its pathway. Arrows are two-way because the pipeline did not curate directions.

1. Bilirubin beta-diglucuronide glucuronosohydrolase (MNXR59751_i), EC 1.-.-.-, 3.2.1.31
   bis(beta-glucosyluronate)bilirubin + 2 H2O + 3 AH2 <-> 2 D-glucopyranuronate + 3 an oxidized electron acceptor + D-Urobilinogen  (intracellular)
   Genes: Celal_3583
   KEGG R04979

2. protoheme IX farnesyltransferase (MNXR55622_i), EC 2.5.1.-
   H2O + heme b + Farnesyl diphosphate <-> diphosphate(3-) + ferroheme o  (intracellular)
   Genes: Celal_2081 or MetaCyc_GHJ1_2110_MONOMER
   KEGG R07411

3. R07412 (MNXR2936_i)
   ferroheme o <-> heme a  (intracellular)
   Genes: Celal_0320
   KEGG R07412

4. L-glutamate:tRNA(Glu) ligase (AMP-forming) (MNXR48752_i), EC 6.1.1.17, 6.1.1.24
   ATP + L-glutamate + tRNA(Glu) <-> diphosphate(3-) + AMP + L-glutamyl-tRNA(Glu)  (intracellular)
   Genes: Celal_1483 or MetaCyc_GHJ1_1506_MONOMER
   KEGG R05578

5. L-glutamate-semialdehyde: NADP+ oxidoreductase(L-glutamyl-tRNA(Glu)-forming) (MNXR48203_i), EC 1.2.1.70
   H(+) + NADPH + L-glutamyl-tRNA(Glu) <-> (S)-4-amino-5-oxopentanoic acid zwitterion + NADP(+) + tRNA(Glu)  (intracellular)
   Genes: Celal_1643 or MetaCyc_GHJ1_1666_MONOMER
   KEGG R04109

6. (S)-4-Amino-5-oxopentanoate 4,5-aminomutase (MNXR2422_i), EC 5.4.3.8
   5-aminolevulinate <-> (S)-4-amino-5-oxopentanoic acid zwitterion  (intracellular)
   Genes: Celal_0793 or MetaCyc_GHJ1_807_MONOMER
   KEGG R02272

7. magnesium-protoporphyrin-IX 13-monomethyl ester,NADPH:oxygen oxidoreductase (hydroxylating) (MNXR51738_i), EC 1.14.13.81
   H2O + NADP(+) + 131-hydroxy-magnesium-protoporphyrin IX 13-monomethyl ester <-> H(+) + dioxygen + NADPH + magnesium-protoporphyrin IX 13-monomethyl ester  (intracellular)
   KEGG R06265

8. S-adenosyl-L-methionine:magnesium-protoporphyrin-IX O-methyltransferase (MNXR51131_i), EC 2.1.1.11
   S-adenosyl-L-homocysteine + magnesium-protoporphyrin IX 13-monomethyl ester <-> S-adenosyl-L-methionine + Mg-protoporphyrin  (intracellular)
   KEGG R04237

9. coproporphyrinogen-III:S-adenosyl-L-methionine oxidoreductase(decarboxylating) (MNXR1273_i), EC 1.3.99.22
   2 CO(2) + 2 5'-deoxyadenosine + protoporphyrinogen(2-) + 2 L-methionine zwitterion <-> 2 S-adenosyl-L-methionine + coproporphyrinogen III(4-)  (intracellular)
   Genes: Celal_1937 or Celal_1992 or Celal_1636 or MetaCyc_GHJ1_1963_MONOMER or MetaCyc_GHJ1_2018_MONOMER
   KEGG R06895

10. S-adenosyl-L-methionine:uroporphyrin-III C-methyltransferase (MNXR32574_i), EC 2.1.1.107
   H(+) + 2 S-adenosyl-L-homocysteine + dihydrosirohydrochlorin <-> 2 S-adenosyl-L-methionine + uroporphyrinogen III(8-)  (intracellular)
   Genes: Celal_1363 or Celal_2171
   KEGG R03194

11. Uroporphyrinogen-III carboxy-lyase (MNXR5288_i), EC 4.1.1.37
   4 H(+) + uroporphyrinogen III(8-) <-> 4 CO(2) + coproporphyrinogen III(4-)  (intracellular)
   Genes: Celal_1639 or MetaCyc_GHJ1_1662_MONOMER
   KEGG R03197

12. Coproporphyrinogen:oxygen oxidoreductase(decarboxylating) (MNXR1272_i), EC 1.3.3.3
   2 H(+) + dioxygen + coproporphyrinogen III(4-) <-> 2 CO(2) + 2 H2O + protoporphyrinogen(2-)  (intracellular)
   Genes: Celal_1636 or Celal_1937 or Celal_1992 or MetaCyc_GHJ1_1659_MONOMER
   KEGG R03220

13. Uroporphyrinogen I carboxy-lyase (MNXR5289_i), EC 4.1.1.37
   4 H(+) + uroporphyrinogen I <-> 4 CO(2) + coproporphyrinogen I  (intracellular)
   Genes: Celal_1639 or MetaCyc_GHJ1_1662_MONOMER
   KEGG R04972

14. protoporphyrinogen-IX:oxygen oxidoreductase (MNXR56673_i), EC 1.3.3.4
   3 hydrogen peroxide + Protoporphyrin <-> protoporphyrinogen(2-) + 3 dioxygen  (intracellular)
   Genes: MetaCyc_GHJ1_1683_MONOMER
   KEGG R03222

15. Fe(II):oxygen oxidoreductase (MNXR2250_i), EC 1.16.3.1
   4 H(+) + 4 Fe(2+) + dioxygen <-> 4 Fe(3+) + 2 H2O  (intracellular)
   Genes: Celal_1868 or MetaCyc_GHJ1_1892_MONOMER
   KEGG R00078

16. magnesium-protoporphyrin-IX 13-monomethyl ester,NADPH:oxygen oxidoreductase (hydroxylating) (MNXR37660_i), EC 1.14.13.81
   2 H2O + NADP(+) + 131-oxo-magnesium-protoporphyrin IX 13-monomethyl ester <-> H(+) + dioxygen + NADPH + 131-hydroxy-magnesium-protoporphyrin IX 13-monomethyl ester  (intracellular)
   KEGG R06266

17. magnesium-protoporphyrin-IX 13-monomethyl ester,NADPH:oxygen oxidoreductase (hydroxylating) (MNXR37661_i), EC 1.14.13.81
   2 H2O + NADP(+) + divinyl protochlorophyllide a <-> H(+) + dioxygen + NADPH + 131-oxo-magnesium-protoporphyrin IX 13-monomethyl ester  (intracellular)
   KEGG R06267

18. Hydroxymethylbilane hydro-lyase(cyclizing) (MNXR5287_i), EC 4.2.1.75
   H2O + uroporphyrinogen III(8-) <-> preuroporphyrinogen(8-)  (intracellular)
   Genes: Celal_1028
   KEGG R03165

19. Magnesium-protoporphyrin IX chelatase (MNXR55730_i), EC 6.6.1.1
   H2O + ATP + Mg(2+) + Protoporphyrin <-> 3 H(+) + ADP + phosphate + Mg-protoporphyrin  (intracellular)
   Genes: Celal_4143 or MetaCyc_GHJ1_3707_MONOMER or MetaCyc_GHJ1_4202_MONOMER
   KEGG R03877

20. Chlorophyllide-a:NADP+ 7,8-oxidoreductase (MNXR38018_i), EC 1.3.1.33
   H(+) + NADPH + monovinyl protochlorophyllide a <-> NADP(+) + chlorophyllide a  (intracellular)
   KEGG R03845

21. ATP-dependent ferredoxin:protochlorophyllide-a 7,8-oxidoreductase (MNXR60060_i), EC 1.3.7.7
   reduced ferredoxin + 2 ATP + chlorophyllide a <-> oxidized ferredoxin + 2 ADP + 2 phosphate + monovinyl protochlorophyllide a  (intracellular)
   KEGG R06282

22. chlorophyllide-a:NADP+ oxidoreductase (MNXR38021_i), EC 1.3.1.33, 1.3.1.75
   H(+) + NADPH + divinyl protochlorophyllide a <-> NADP(+) + monovinyl protochlorophyllide a  (intracellular)
   KEGG R06896

23. protoheme ferro-lyase (protoporphyrin-forming) (MNXR55401_i), EC 4.99.1.1
   2 H(+) + heme b <-> Fe(2+) + Protoporphyrin  (intracellular)
   Genes: Celal_1656 or MetaCyc_GHJ1_1679_MONOMER
   KEGG R00310

24. S-Adenosyl-L-methionine:uroporphyrin-III C-methyltransferase (MNXR55914_i), EC 4.99.1.4
   H(+) + 2 H(+) + siroheme <-> Fe(2+) + sirohydrochlorin  (intracellular)
   Genes: Celal_1936 or MetaCyc_GHJ1_1962_MONOMER
   KEGG R02864

25. S-Adenosyl-L-methionine:uroporphyrin-III C-methyltransferase (MNXR32398_i), EC 1.3.1.76, 2.1.1.107
   H(+) + NADH(2-) + sirohydrochlorin <-> NAD(+) + dihydrosirohydrochlorin  (intracellular)
   Genes: Celal_1936
   KEGG R03947

26. 5-aminolevulinate hydro-lyase (adding 5-aminolevulinate and cyclizing; porphobilinogen-forming) (MNXR4380_i), EC 4.2.1.24
   H(+) + 2 H2O + porphobilinogen(1-) <-> 2 5-aminolevulinate  (intracellular)
   Genes: Celal_1629 or MetaCyc_GHJ1_1652_MONOMER
   KEGG R00036

27. R05224 (MNXR36169_i), EC 6.3.5.9
   2 H2O + 2 ATP + 2 L-glutamine zwitterion + hydrogenobyrinate <-> 2 H(+) + 2 ADP + 2 L-glutamate + 2 phosphate + hydrogenobyrinate a,c-diamide  (intracellular)
   Genes: MetaCyc_GHJ1_2827_MONOMER
   KEGG R05224

28. ATP:cob(I)alamin Co-beta-adenosyltransferase (MNXR39725_i), EC 2.5.1.17
   H(+) + ATP + cob(I)alamin <-> triphosphate(4-) + adenosylcobalamin  (intracellular)
   Genes: MetaCyc_GHJ1_2714_MONOMER
   KEGG R01492

29. ATP:cobinamide Cobeta-adenosyltransferase (MNXR1053_i), EC 2.5.1.17
   H(+) + cob(I)inamide + ATP <-> triphosphate(4-) + adenosylcobinamide  (intracellular)
   Genes: MetaCyc_GHJ1_2714_MONOMER
   KEGG R07268

Genes: Celal_1937, Celal_1992, Celal_1636, MetaCyc_GHJ1_1963_MONOMER, MetaCyc_GHJ1_2018_MONOMER, MetaCyc_GHJ1_1659_MONOMER, Celal_3583, Celal_2081, MetaCyc_GHJ1_2110_MONOMER, Celal_1656, MetaCyc_GHJ1_1679_MONOMER, Celal_1868, MetaCyc_GHJ1_1892_MONOMER, Celal_4143, MetaCyc_GHJ1_3707_MONOMER, MetaCyc_GHJ1_4202_MONOMER, Celal_1639, MetaCyc_GHJ1_1662_MONOMER, Celal_1028, Celal_1363, Celal_2171, Celal_1629, MetaCyc_GHJ1_1652_MONOMER, Celal_0793, MetaCyc_GHJ1_807_MONOMER, Celal_1643, MetaCyc_GHJ1_1666_MONOMER, Celal_1483, MetaCyc_GHJ1_1506_MONOMER, Celal_1936, MetaCyc_GHJ1_1962_MONOMER, Celal_0320, MetaCyc_GHJ1_2827_MONOMER, MetaCyc_GHJ1_2714_MONOMER, MetaCyc_GHJ1_1683_MONOMER